Stilbenoid, diarylheptanoid and gingerol biosynthesis in Xylella fastidiosa (strain M23)
Subsystem of Path2Models BMID000000141017, a genome-scale metabolic model of Xylella fastidiosa (strain M23). It holds 1 reaction and 2 genes.
The model assigns no subsystems; reactions are grouped by the KEGG pathway of their KEGG reaction, so a group may be only a fragment of its pathway. Arrows are two-way because the pipeline did not curate directions.

1. R04257, EC 1.14.-.-
   piceatannol <-> trans-resveratrol  (intracellular)
   Genes: XfasM23_1782 or XfasM23_1797